One subsystem of PSTv5 (gregmedlock/psy_recon), a genome-scale metabolic model of an organism or community that the file does not name: 4 reactions and 3 genes.
The model file names no subsystems; reactions are grouped by the subsystem or pathway that their identifiers have in BiGG, VMH, KEGG or MetaCyc, so a group may be only a fragment of its pathway.

1. 2,5-Diamino-6-hydroxy-4-(5-phosphoribosylamino)-pyrimidine 2-aminohydrolase, EC 3.5.4.26
   2,5-Diamino-6-(5'-phosphoribosylamino)-4-pyrimidineone + H2O + H+ -> 5-Amino-6--5-phosphoribosylaminouracil + NH3  (cytosol)
   Genes: PSPTO_0690

2. 5-amino-6-(5-phosphoribitylamino)uracil:NADP+ 1'-oxidoreductase, EC 1.1.1.193
   5-Amino-6--5-phosphoribitylaminouracil + NADP <-> NADPH + H+ + 5-Amino-6--5-phosphoribosylaminouracil  (cytosol)
   Genes: PSPTO_0690

3. 6,7-Dimethyl-8-(1-D-ribityl)lumazine:6,7-dimethyl-8-(1-D-ribityl)lumazine 2,3-butanediyltransferase, EC 2.5.1.9
   2 6-7-Dimethyl-8--1-D-ribityllumazine + H+ -> Riboflavin + 4--1-D-Ribitylamino-5-aminouracil  (cytosol)
   Genes: PSPTO_0691

4. 5-amino-6-(D-ribitylamino)uracil butanedionetransferase, EC 2.5.1.78
   3-4-dihydroxy-2-butanone4-phosphate + 4--1-D-Ribitylamino-5-aminouracil <-> 2 H2O + Phosphate + H+ + 6-7-Dimethyl-8--1-D-ribityllumazine  (cytosol)
   Genes: PSPTO_0693

Subsystem: Riboflavin metabolism